Butanoate metabolism in Chlamydomonas reinhardtii
Subsystem of Chlamydomonas_reinhardtii_CC4414_GSMM (pramotec/GSMN_chlamy), a genome-scale metabolic model of Chlamydomonas reinhardtii. It holds 22 reactions and 23 genes.

1. 2-Acetolactate pyruvate-lyase (carboxylating), chloroplast, EC 2.2.1.6
   2-(alpha-Hydroxyethyl)thiamine diphosphate + Pyruvate => (S)-2-Acetolactate + Thiamine diphosphate  (chloroplast)
   Genes: g1004.t1 and g9299.t1
   Note: Included by getModelFromHomology

2. 2-Acetolactate pyruvate-lyase (carboxylating), mitochondria, EC 2.2.1.6
   2-(alpha-Hydroxyethyl)thiamine diphosphate + Pyruvate => (S)-2-Acetolactate + Thiamine diphosphate  (mitochondria)
   Genes: g1004.t1 and g9299.t1
   Note: Included by getModelFromHomology

3. BNOCA
   btcoa + h + nadph => btal + coa + nadp  (cytosol)
   Genes: g10968.t1

4. butanal:NAD+ oxidoreductase (CoA-acylating), EC 1.2.1.10, 1.2.1.57, 1.2.1.87
   Butanal + CoA + NAD+ => Butanoyl-CoA + H+ + NADH  (cytosol)
   Genes: g10968.t1 or g15867.t1 or g7625.t1
   Note: Included by getModelFromHomology

5. butanoyl-CoA:acetate CoA transferase, EC 2.8.3.8
   Acetate + Butanoyl-CoA <=> Acetyl-CoA + Butyrate (n-C4:0)  (cytosol)
   Note: additional rxns from iCre1355 model

6. butanoyl-CoA:(acceptor) 2,3-oxidoreductase, EC 1.3.1.44, 1.3.1.9, 1.3.99.2
   Butanoyl-CoA + NAD+ <=> Crotonoyl-CoA + H+ + NADH  (cytosol)
   Genes: g14843.t1 or g18364.t1
   Note: Included by getModelFromHomology

7. 3-Hydroxybutanoyl-CoA hydro-lyase, EC 4.2.1.150, 4.2.1.17, 4.2.1.55
   (S)-3-Hydroxybutanoyl-CoA <=> Crotonoyl-CoA + H2O  (cytosol)
   Genes: g14915.t1 or g15519.t1 or g17940.t1 or g18034.t1 or g9249.t1 or g318.t1
   Note: Included by getModelFromHomology

8. (3R)-3-Hydroxybutanoyl-CoA hydro-lyase, EC 4.2.1.55
   (R)-3-Hydroxybutanoyl-CoA <=> Crotonoyl-CoA + H2O  (cytosol)
   Genes: g318.t1
   Note: Included by getModelFromHomology

9. butanal:NAD+ oxidoreductase (CoA-acylating), chloroplast, EC 1.2.1.10, 1.2.1.57, 1.2.1.87
   Butanal + CoA + NAD+ => Butanoyl-CoA + H+ + NADH  (chloroplast)
   Genes: g10968.t1 or g15867.t1 or g7625.t1
   Note: Included by getModelFromHomology

10. Butyryl-coA reductase (NADH), EC 1.2.1.10, 1.2.1.57, 1.2.1.87
   btcoa + h + nadh => btal + coa + nad  (cytosol)
   Genes: g10968.t1

11. butanol synthase, EC 1.1.1.-
   Butanal + H+ + NADH => 1-Butanol + NAD+  (cytosol)
   Genes: g13314.t1 or g16008.t1
   Note: Included by getModelFromHomology

12. butanol synthase (NADPH), EC 1.1.1.-, 1.1.1.1, 1.1.1.188, 1.1.1.2, 1.1.1.21
   Butanal + H+ + NADPH => 1-Butanol + NADP+  (cytosol)
   Genes: g13314.t1 or g16008.t1
   Note: Included by getModelFromHomology

13. 3-Hydroxybutanoate:NAD+ oxidoreductase, mitochondria, EC 1.1.1.30
   (R)-3-Hydroxybutanoate + NAD+ <=> Acetoacetate + H+ + NADH  (mitochondria)
   Genes: g11635.t1
   Note: Included by getModelFromHomology

14. 3-Hydroxybutanoate:NAD+ oxidoreductase, glyoxysome, EC 1.1.1.30
   (R)-3-Hydroxybutanoate + NAD+ <=> Acetoacetate + H+ + NADH  (glyoxysome)
   Genes: g11635.t1
   Note: Included by getModelFromHomology

15. 3-ketoacyl-CoA thiolase, EC 2.3.1.9
   aacoa + coa => 2 accoa  (cytosol)
   Genes: g4469.t1

16. succinate-semialdehyde:NAD+ oxidoreductase, chloroplast, EC 1.2.1.16, 1.2.1.24
   H2O + NAD+ + Succinic semialdehyde => 2 H+ + NADH + Succinate  (chloroplast)
   Genes: g15633.t1 or g16173.t1 or g16619.t1
   Note: Included by getModelFromHomology

17. succinate-semialdehyde:NAD+ oxidoreductase, mitochondria, EC 1.2.1.16, 1.2.1.24
   H2O + NAD+ + Succinic semialdehyde => 2 H+ + NADH + Succinate  (mitochondria)
   Genes: g15633.t1 or g16173.t1 or g16619.t1
   Note: Included by getModelFromHomology

18. 3-Hydroxybutanoyl-CoA hydro-lyase, mitochondria, EC 4.2.1.150, 4.2.1.17, 4.2.1.55
   (S)-3-Hydroxybutanoyl-CoA <=> Crotonoyl-CoA + H2O  (mitochondria)
   Genes: g8600.t1 or g14915.t1 or g15519.t1 or g17940.t1 or g18034.t1 or g9249.t1 or g4686.t1
   Note: Included by getModelFromHomology

19. 3-Hydroxybutanoyl-CoA:NAD+ oxidoreductase, EC 1.1.1.35
   (S)-3-Hydroxybutanoyl-CoA + NAD+ => Acetoacetyl-CoA + H+ + NADH  (cytosol)
   Genes: g14915.t1 or g15519.t1 or g17940.t1 or g18034.t1 or g9249.t1
   Note: Included by getModelFromHomology

20. 3-Hydroxybutanoyl-CoA:NADP+ oxidoreductase, EC 1.1.1.157, 1.1.1.35
   Acetoacetyl-CoA + H+ + NADPH <=> (S)-3-Hydroxybutanoyl-CoA + NADP+  (cytosol)
   Genes: g7287.t1 or g9249.t1
   Note: Included by getModelFromHomology

21. 3-Hydroxybutanoyl-CoA:NADP+ oxidoreductase, mitochondria, EC 1.1.1.157, 1.1.1.35
   Acetoacetyl-CoA + H+ + NADPH <=> (S)-3-Hydroxybutanoyl-CoA + NADP+  (mitochondria)
   Genes: g7287.t1 or g9249.t1
   Note: Included by getModelFromHomology

22. 3-Hydroxybutanoyl-CoA:NAD+ oxidoreductase, mitochondria, EC 1.1.1.35
   (S)-3-Hydroxybutanoyl-CoA + NAD+ => Acetoacetyl-CoA + H+ + NADH  (mitochondria)
   Genes: g14915.t1 or g15519.t1 or g17940.t1 or g18034.t1 or g9249.t1 or g4686.t1
   Note: Included by getModelFromHomology

Genes: g1004.t1, g9299.t1, g14843.t1, g18364.t1, g10968.t1, g15867.t1, g7625.t1, g13314.t1, g16008.t1, g14915.t1, g15519.t1, g17940.t1, g18034.t1, g9249.t1, g318.t1, g8600.t1, g4686.t1, g7287.t1, g11635.t1, g4469.t1, g15633.t1, g16173.t1, g16619.t1